39777.9 (emmamglass/PATHGENN): Pentose phosphate pathway
Organism: Veillonella atypica
13 reactions and 17 genes.
The model file names no subsystems; reactions are grouped by the subsystem or pathway that their identifiers have in BiGG, VMH, KEGG or MetaCyc, so a group may be only a fragment of its pathway.
Gene identifiers with a prefix, such as vat:B7L28_01200, appear to be sequence matches in KEGG and can belong to other species.

reaction | equation | compartment | EC | gene rule | PMID
rxn33469_c: Ribokinase | D-Ribose + ATP <-> ribose-5-phosphate + ADP + H+ | cytosol | 2.7.1.15 | vat:B7L28_01200 | -
rxn38273_c: 5-phosphoribose pyrophosphorylase | ATP + ribose-5-phosphate <-> AMP + H+ + PRPP | cytosol | 2.7.6.1 | vat:B7L28_02925 | -
rxn38284_c: 5-phosphoribose isomerase | ribose-5-phosphate <-> D-Ribulose5-phosphate | cytosol | 5.3.1.6 | dca:Desca_2643 or vat:B7L28_05400 or vat:B7L28_05100 or pcay:FRD00_24375 | -
rxn38009_c: Phosphogluconate Dehydrogenase (Decarboxylating) | 6-Phospho-D-gluconate + NADP <-> D-Ribulose5-phosphate + NADPH + CO2 | cytosol | 1.1.1.351, 1.1.1.44 | mkr:MKOR_00050 or snu:SPNA45_01674 | -
rxn28146_c: Erythrose-4-Phosphate Epimerase | D-Ribulose5-phosphate <-> D-Xylulose5-phosphate | cytosol | 5.1.3.1 | vat:B7L28_04145 | -
rxn34273_c: Transketolase | D-Xylulose5-phosphate + alpha-D-Ribose 5-phosphate <-> Sedoheptulose7-phosphate + Glyceraldehyde3-phosphate | cytosol | 2.2.1.1 | vat:B7L28_03875 or vat:B7L28_03870 | -
rxn27536_c: D-Fructose 6-phosphate:D-glyceraldehyde-3-phosphate glycolaldehyde transferase | D-Xylulose5-phosphate + D-Erythrose4-phosphate <-> Glyceraldehyde3-phosphate + 6-O-phosphonato-beta-D-fructofuranose | cytosol | 2.2.1.1 | vat:B7L28_03875 or vat:B7L28_03870 | -
rxn00784_c: 2-Deoxy-D-Ribose-5-Phosphate Acetaldehyde-Lyase (D-Glyceraldehyde-3-Phosphate-Forming) | deoxyribose-5-phosphate <-> Acetaldehyde + Glyceraldehyde3-phosphate | cytosol | 4.1.2.4 | vat:B7L28_02150 | -
rxn33318_c: Transaldolase | Glyceraldehyde3-phosphate + Sedoheptulose7-phosphate <-> D-fructose-6-phosphate + D-Erythrose4-phosphate | cytosol | 2.2.1.2 | vat:B7L28_02670 | -
rxn19018_c: 6-Phosphogluconolactonase | 6-phospho-D-glucono-1-5-lactone + H2O <-> H+ + 6-Phospho-D-gluconate | cytosol | 3.1.1.31 | vat:B7L28_07315 | -
rxn34262_c: Phosphoglucomutase | Ribose 1-phosphate <-> alpha-D-Ribose 5-phosphate | cytosol | 5.4.2.2, 5.4.2.7 | salx:SALLE_v1c03860 or vat:B7L28_07890 or vat:B7L28_03725 | -
rxn01986_c: 2-Deoxy-D-ribose 1-phosphate 1,5-phosphomutase | deoxyribose-1-phosphate <-> deoxyribose-5-phosphate | cytosol | 5.4.2.7 | vat:B7L28_03725 | -
rxn01987_c: Deoxyribokinase | deoxyribose-5-phosphate + ADP + H+ <-> Thyminose + ATP | cytosol | 2.7.1.15 | vat:B7L28_01200 | -

Genes: vat:B7L28_01200, mkr:MKOR_00050, snu:SPNA45_01674, vat:B7L28_02925, vat:B7L28_07315, salx:SALLE_v1c03860, vat:B7L28_07890, vat:B7L28_03725, vat:B7L28_04145, dca:Desca_2643, vat:B7L28_05400, vat:B7L28_05100, pcay:FRD00_24375, vat:B7L28_03875, vat:B7L28_03870, vat:B7L28_02150, vat:B7L28_02670